SRR9220645.asm1 (Gibbons-Lab/2021_microbiome_course_data): Mannan Metabolism
Organism: an organism or community that the file does not name
4 reactions and 1 gene.
The model file names no subsystems; reactions are grouped by the subsystem or pathway that their identifiers have in BiGG, VMH, KEGG or MetaCyc, so a group may be only a fragment of its pathway.

reaction | equation | compartment | EC | gene rule | PMID
GALMAN4: Hydrolysis of galactomannan | Galactomannan(n=4 repeat units mannose, alpha-1,4 man) + 3 H2O → D-Galactose + 3 D-Mannose | cytosol | - | k141_169_29 | -
GALMAN6: Hydrolysis of galactomannan | Galactomannan(n=6 repeat units mannose, alpha-1,4 man) + 5 H2O → 2 D-Galactose + 4 D-Mannose | cytosol | - | k141_169_29 | -
MANA2: Mannase | H2O + Mannotriose (beta-1,4) → D-Mannose + Mannobiose (beta-1,4) | cytosol | - | - | -
MANA1: Mannase | H2O + Mannobiose (beta-1,4) → 2 D-Mannose | cytosol | - | - | -